Tryptophan metabolism in Acinetobacter baumannii strain 980514.3
Subsystem of iCN718 strain model 980514.3, a genome-scale metabolic model of Acinetobacter baumannii strain 980514.3. It holds 11 reactions and 18 genes.

1. Tryptophanyl-tRNA synthetase (TRPTRS), EC 6.1.1.2
   ATP C10H12N5O13P3 + TRNA(Trp) + L-Tryptophan -> AMP C10H12N5O7P + Diphosphate + L-Tryptophanyl-tRNA(Trp)  (cytosol)
   Genes: ABAYE0788

2. Amidase (AMID3), EC 3.5.1.4
   H2O + Indole 3 acetamide C10H10N2O <-> Indole 3 acetate C10H8NO2 + Ammonium  (cytosol)
   Genes: ABAYE1700 or ABAYE2422

3. L-Formylkynurenine hydrolase (LFORKYNHYD), EC 3.7.1.3
   L Formylkynurenine C11H12N2O4 + H2O <-> L-Alanine + H+ + N-Formylanthranilate  (cytosol)
   Genes: ABAYE1599

4. Kynureninase (KYN), EC 3.7.1.3
   L Kynurenine C10H12N2O3 + H2O <-> L-Alanine + Anthranilate + H+  (cytosol)
   Genes: ABAYE1599

5. 3 Hydroxy L kynurenine hydrolase (HKYNH), EC 3.7.1.3
   H2O + 3 Hydroxy L kynurenine C10H12N2O4 <-> 3 Hydroxyanthranilate C7H7NO3 + L-Alanine  (cytosol)
   Genes: ABAYE1599

6. CTLSE
   2 3 Hydroxyanthranilate C7H7NO3 + 2 O2 -> Cinnavalinante + 2 Hydrogen peroxide  (cytosol)
   Genes: ABAYE2270 or ABAYE2342 or ABAYE3366

7. Indole 3 pyruvate decarboxylase (INDPYRD), EC 4.1.1.43, 4.1.1.74
   H+ + Indolepyruvate C11H8NO3 <-> CO2 + Indole 3 acetaldehyde C10H9NO  (cytosol)
   Genes: ABAYE1030

8. Aldehyde dehydrogenase (indole-3-acetaldehyde, NAD) (ALDD20x), EC 1.2.1.3
   H2O + Indole 3 acetaldehyde C10H9NO + NAD+ -> 2 H+ + Indole 3 acetate C10H8NO2 + NADH  (cytosol)
   Genes: ABAYE1028 or ABAYE1460 or ABAYE2333 or ABAYE2837

9. Aldehyde dehydrogenase  indole 3 acetaldehyde  NADP (ALDD20y), EC 1.2.1.5
   H2O + Indole 3 acetaldehyde C10H9NO + NADP+ -> 2 H+ + Indole 3 acetate C10H8NO2 + NADPH  (cytosol)
   Genes: ABAYE1028 or ABAYE1460 or ABAYE2333 or ABAYE2837

10. ODH2E
   2 Oxoadipate + CoA + NAD+ -> CO2 + Glutaryl-CoA mitochondria + NADH  (cytosol)
   Genes: ABAYE0780

11. MTFF
   5-Methyltetrahydrofolate + 3-(2-Aminoethyl)-1H-indol-5-ol <-> 5-Formyltetrahydrofolate + H2O + 5-MeOT  (cytosol)
   Genes: ABAYE0624 or ABAYE2481 or ABAYE2566 or ABAYE2771 or ABAYE2871

Genes: ABAYE0788, ABAYE1028, ABAYE1460, ABAYE2333, ABAYE2837, ABAYE1700, ABAYE2422, ABAYE1599, ABAYE1030, ABAYE2270, ABAYE2342, ABAYE3366, ABAYE0780, ABAYE0624, ABAYE2481, ABAYE2566, ABAYE2771, ABAYE2871